A KEGG organism pathway
Organism: Cronobacter muytjensii (Prokaryotes > Bacteria > Enterobacteria > Cronobacter)
Derived from the reference map by orthology, which does not show that the pathway is active here.

Reaction sequence 1:
1. ADP => dADP. dADP + Thioredoxin disulfide + H2O <=> Thioredoxin + ADP (R02017, EC 1.17.4.1). Catalysed by ribonucleoside-diphosphate reductase alpha chain: AFK63_03055, AFK63_04780; ribonucleoside-diphosphate reductase beta chain: AFK63_03050, AFK63_04775.
2. dADP <=> dATP. ATP + dADP <=> ADP + dATP (R01137, EC 2.7.4.6). Catalysed by nucleoside-diphosphate kinase: AFK63_03605.
3. New starting compound: GDP => dGDP. dGDP + Thioredoxin disulfide + H2O <=> GDP + Thioredoxin (R02019, EC 1.17.4.1). Catalysed by ribonucleoside-diphosphate reductase alpha chain: AFK63_03055, AFK63_04780; ribonucleoside-diphosphate reductase beta chain: AFK63_03050, AFK63_04775.
4. dGDP <=> dGTP. ATP + dGDP <=> ADP + dGTP (R01857, EC 2.7.4.6). Catalysed by nucleoside-diphosphate kinase: AFK63_03605.
5. New starting compound: CDP => dCDP. dCDP + Thioredoxin disulfide + H2O <=> Thioredoxin + CDP (R02024, EC 1.17.4.1). Catalysed by ribonucleoside-diphosphate reductase alpha chain: AFK63_03055, AFK63_04780; ribonucleoside-diphosphate reductase beta chain: AFK63_03050, AFK63_04775.
6. dCDP <=> dCTP. ATP + dCDP <=> ADP + dCTP (R02326, EC 2.7.4.6). Catalysed by nucleoside-diphosphate kinase: AFK63_03605.
7. New starting compound: UDP <=> dUDP. dUDP + Thioredoxin disulfide + H2O <=> Thioredoxin + UDP (R02018, EC 1.17.4.1). Catalysed by ribonucleoside-diphosphate reductase alpha chain: AFK63_03055, AFK63_04780; ribonucleoside-diphosphate reductase beta chain: AFK63_03050, AFK63_04775.
8. dUDP <=> dUTP. ATP + dUDP <=> ADP + dUTP (R02331, EC 2.7.4.6). Catalysed by nucleoside-diphosphate kinase: AFK63_03605.

Reaction sequence 2:
1. UDP <=> dUDP. Reaction R02018 (AFK63_03055, AFK63_04780, AFK63_03050, AFK63_04775), as in step 7 of reaction sequence 1.
2. dUDP <=> dUTP. Reaction R02331 (AFK63_03605), as in step 8 of reaction sequence 1.
3. dUTP => dUMP. dUTP + H2O <=> dUMP + Diphosphate (R02100, EC 3.6.1.23). Catalysed by dUTP diphosphatase: AFK63_18890.
4. dUMP => dTMP. dUMP + 5,10-Methylenetetrahydrofolate <=> Dihydrofolate + dTMP (R02101, EC 2.1.1.45). Catalysed by thymidylate synthase: AFK63_02565.
5. dTMP => dTDP. ATP + dTMP <=> ADP + dTDP (R02094, EC 2.7.4.9). Catalysed by dTMP kinase: AFK63_10895.
6. dTDP <=> dTTP. ATP + dTDP <=> ADP + dTTP (R02093, EC 2.7.4.6). Catalysed by nucleoside-diphosphate kinase: AFK63_03605.

Reaction sequence 3:
1. IMP => Xanthosine 5'-phosphate. IMP + NAD+ + H2O <=> Xanthosine 5'-phosphate + NADH + H+ (R01130, EC 1.1.1.205). Catalysed by IMP dehydrogenase: AFK63_03665.
2. Xanthosine 5'-phosphate => GMP. ATP + Xanthosine 5'-phosphate + Ammonia <=> AMP + Diphosphate + GMP (R01230, EC 6.3.5.2). Catalysed by GMP synthase (glutamine-hydrolysing): guaA (AFK63_03670), AFK63_04885. Alternatively: ATP + Xanthosine 5'-phosphate + L-Glutamine + H2O <=> AMP + Diphosphate + GMP + L-Glutamate (R01231, EC 6.3.5.2). Catalysed by GMP synthase (glutamine-hydrolysing): guaA, AFK63_04885.
3. GMP <=> GDP. ATP + GMP <=> ADP + GDP (R00332, EC 2.7.4.8). Catalysed by guanylate kinase: gmk (AFK63_18855).
4. GDP <=> GTP. ATP + GDP <=> ADP + GTP (R00330, EC 2.7.4.6). Catalysed by nucleoside-diphosphate kinase: AFK63_03605.

Reaction sequence 4:
1. UMP <=> UDP. ATP + UMP <=> ADP + UDP (R00158, EC 2.7.4.22). Catalysed by uridylate kinase: AFK63_14610.
2. UDP <=> UTP. ATP + UDP <=> ADP + UTP (R00156, EC 2.7.4.6). Catalysed by nucleoside-diphosphate kinase: AFK63_03605.
3. UTP => CTP. ATP + UTP + Ammonia <=> ADP + Orthophosphate + CTP (R00571, EC 6.3.4.2). Catalysed by CTP synthase: pyrG (AFK63_02730). Alternatively: ATP + UTP + L-Glutamine + H2O <=> ADP + Orthophosphate + CTP + L-Glutamate (R00573, EC 6.3.4.2). Catalysed by CTP synthase: pyrG.
4. CTP <=> CDP. ATP + CDP <=> ADP + CTP (R00570, EC 2.7.4.6). Catalysed by nucleoside-diphosphate kinase: AFK63_03605.

Reaction sequence 5 (genes listed for only part of it):
1. AMP => IMP. Reaction R00181. No gene is listed for this step.
2. IMP => Inosine. IMP + H2O <=> Inosine + Orthophosphate (R01126, EC 3.1.3.5, 3.1.3.-). Catalysed by 5'-nucleotidase: AFK63_12740; 5'/3'-nucleotidase: surE (AFK63_02835); 5'-nucleotidase / UDP-sugar diphosphatase: ushA (AFK63_13265); GMP/IMP 5'-nucleotidase: AFK63_00095.
3. From the substrate of step 1: AMP => Adenosine. AMP + H2O <=> Adenosine + Orthophosphate (R00183, EC 3.1.3.5). Catalysed by 5'-nucleotidase: AFK63_12740; 5'/3'-nucleotidase: surE; 5'-nucleotidase / UDP-sugar diphosphatase: ushA.
4. Adenosine => Inosine. Adenosine + H2O <=> Inosine + Ammonia (R01560, EC 3.5.4.4). Catalysed by adenosine deaminase: AFK63_09420; purine-nucleoside/S-methyl-5'-thioadenosine phosphorylase / adenosine deaminase: AFK63_03255.
5. Inosine <=> Hypoxanthine. Inosine + Orthophosphate <=> Hypoxanthine + alpha-D-Ribose 1-phosphate (R01863, EC 2.4.2.1). Catalysed by purine-nucleoside phosphorylase: deoD (AFK63_15505); purine-nucleoside/S-methyl-5'-thioadenosine phosphorylase / adenosine deaminase: AFK63_03255; purine/pyrimidine-nucleoside phosphorylase: AFK63_13795.
6. Hypoxanthine => Xanthine. Hypoxanthine + NAD+ + H2O <=> Xanthine + NADH + H+ (R01768, EC 1.17.1.4). Catalysed by xanthine dehydrogenase YagR molybdenum-binding subunit: AFK63_19150; xanthine dehydrogenase YagS FAD-binding subunit: AFK63_19145; xanthine dehydrogenase YagT iron-sulfur-binding subunit: AFK63_19140.
7. Xanthine => Urate. Xanthine + NAD+ + H2O <=> Urate + NADH + H+ (R02103, EC 1.17.1.4). Catalysed by xanthine dehydrogenase YagR molybdenum-binding subunit: AFK63_19150; xanthine dehydrogenase YagS FAD-binding subunit: AFK63_19145; xanthine dehydrogenase YagT iron-sulfur-binding subunit: AFK63_19140.

Reaction sequence 6:
1. IMP => N6-(1,2-Dicarboxyethyl)-AMP. GTP + IMP + L-Aspartate <=> GDP + Orthophosphate + N6-(1,2-Dicarboxyethyl)-AMP (R01135, EC 6.3.4.4). Catalysed by adenylosuccinate synthase: AFK63_01210.
2. N6-(1,2-Dicarboxyethyl)-AMP => AMP. N6-(1,2-Dicarboxyethyl)-AMP <=> Fumarate + AMP (R01083, EC 4.3.2.2). Catalysed by adenylosuccinate lyase: AFK63_10740.
3. AMP <=> ADP. ATP + AMP <=> 2 ADP (R00127, EC 2.7.4.3). Catalysed by adenylate kinase: adk (AFK63_13305).
4. ADP <=> ATP. ATP + NDP <=> ADP + Nucleoside triphosphate (R00331, EC 2.7.4.6). Catalysed by nucleoside-diphosphate kinase: AFK63_03605.

Reaction sequence 7 (genes listed for only part of it):
1. GMP => Guanosine. GMP + H2O <=> Guanosine + Orthophosphate (R01227, EC 3.1.3.5, 3.1.3.-). Catalysed by 5'-nucleotidase: AFK63_12740; 5'/3'-nucleotidase: surE; 5'-nucleotidase / UDP-sugar diphosphatase: ushA; GMP/IMP 5'-nucleotidase: AFK63_00095.
2. Guanosine <=> Guanine. Guanosine + Orthophosphate <=> Guanine + alpha-D-Ribose 1-phosphate (R02147, EC 2.4.2.1). Catalysed by purine-nucleoside phosphorylase: deoD; purine-nucleoside/S-methyl-5'-thioadenosine phosphorylase / adenosine deaminase: AFK63_03255; purine/pyrimidine-nucleoside phosphorylase: AFK63_13795.
3. Guanine => Xanthine. Reaction R01676. No gene is listed for this step.
4. Xanthine => Urate. Reaction R02103 (AFK63_19150, AFK63_19145, AFK63_19140), as in step 7 of reaction sequence 5.

Further reactions:
AMP => Adenine. AMP + H2O <=> Adenine + D-Ribose 5-phosphate (R00182, EC 3.2.2.4). Catalysed by AMP nucleosidase: AFK63_05650; pyrimidine/purine-5'-nucleotide nucleosidase: AFK63_02680.
Adenine <=> AMP. AMP + Diphosphate <=> Adenine + 5-Phospho-alpha-D-ribose 1-diphosphate (R00190, EC 2.4.2.7). Catalysed by adenine phosphoribosyltransferase: AFK63_13330.
Hypoxanthine => IMP. IMP + Diphosphate <=> Hypoxanthine + 5-Phospho-alpha-D-ribose 1-diphosphate (R01132, EC 2.4.2.8). Catalysed by hypoxanthine phosphoribosyltransferase: AFK63_14785.
GMP => IMP. IMP + Ammonia + NADP+ <=> GMP + NADPH + H+ (R01134, EC 1.7.1.7). Catalysed by GMP reductase: AFK63_14925.
dGTP => Deoxyguanosine. dGTP + H2O <=> Deoxyguanosine + Triphosphate (R01856, EC 3.1.5.1). Catalysed by dGTPase: AFK63_06245, dgt (AFK63_14650).
dGMP => Deoxyguanosine. dGMP + H2O <=> Deoxyguanosine + Orthophosphate (R01968, EC 3.1.3.5, 3.1.3.89). Catalysed by 5'-nucleotidase: AFK63_12740; 5'/3'-nucleotidase: surE; 5'-deoxynucleotidase: AFK63_04595; 5'-nucleotidase / UDP-sugar diphosphatase: ushA.
Deoxyguanosine <=> Guanine. Deoxyguanosine + Orthophosphate <=> Guanine + 2-Deoxy-D-ribose 1-phosphate (R01969, EC 2.4.2.1). Catalysed by purine-nucleoside phosphorylase: deoD.
Guanine => GMP. GMP + Diphosphate <=> Guanine + 5-Phospho-alpha-D-ribose 1-diphosphate (R01229, EC 2.4.2.22, 2.4.2.8). Catalysed by hypoxanthine phosphoribosyltransferase: AFK63_14785; xanthine phosphoribosyltransferase: AFK63_14330.
dGMP <=> dGDP. ATP + dGMP <=> ADP + dGDP (R02090, EC 2.7.4.8). Catalysed by guanylate kinase: gmk.
CMP => Cytosine. CMP + H2O <=> Cytosine + D-Ribose 5-phosphate (R00510, EC 3.2.2.10). Catalysed by pyrimidine/purine-5'-nucleotide nucleosidase: AFK63_02680.
Cytosine => Uracil. Cytosine + H2O <=> Uracil + Ammonia (R00974, EC 3.5.4.1). Catalysed by cytosine/creatinine deaminase: AFK63_15680.
Uracil => UMP. UMP + Diphosphate <=> Uracil + 5-Phospho-alpha-D-ribose 1-diphosphate (R00966, EC 2.4.2.9). Catalysed by uracil phosphoribosyltransferase: upp (AFK63_03750).
UMP => Uridine. UMP + H2O <=> Uridine + Orthophosphate (R00963, EC 3.1.3.5, 3.1.3.-). Catalysed by 5'-nucleotidase: AFK63_12740; 5'/3'-nucleotidase: surE; pyrimidine 5'-nucleotidase: AFK63_15550; 5'-nucleotidase / UDP-sugar diphosphatase: ushA.
Uridine => UMP. ATP + Uridine <=> ADP + UMP (R00964, EC 2.7.1.48). Catalysed by uridine kinase: AFK63_05335.
UMP => Uracil. UMP + H2O <=> Uracil + D-Ribose 5-phosphate (R12955, EC 3.2.2.10). Catalysed by pyrimidine/purine-5'-nucleotide nucleosidase: AFK63_02680.
Uridine => UMP. GTP + Uridine <=> GDP + UMP (R00968, EC 2.7.1.48). Catalysed by uridine kinase: AFK63_05335.
Uridine => Uracil. Uridine + H2O <=> Uracil + D-Ribose (R01080, EC 3.2.2.3, 3.2.2.8). Catalysed by non-specific riboncleoside hydrolase: AFK63_15235.
Uridine <=> Uracil. Uridine + Orthophosphate <=> Uracil + alpha-D-Ribose 1-phosphate (R01876, EC 2.4.2.2, 2.4.2.3). Catalysed by uridine phosphorylase: AFK63_17150; purine/pyrimidine-nucleoside phosphorylase: AFK63_13795.
CMP => Cytidine. CMP + H2O <=> Cytidine + Orthophosphate (R00511, EC 3.1.3.5, 3.1.3.-). Catalysed by 5'-nucleotidase: AFK63_12740; 5'/3'-nucleotidase: surE; pyrimidine 5'-nucleotidase: AFK63_15550; 5'-nucleotidase / UDP-sugar diphosphatase: ushA.
Cytidine => CMP. ATP + Cytidine <=> ADP + CMP (R00513, EC 2.7.1.48). Catalysed by uridine kinase: AFK63_05335.
CMP <=> CDP. ATP + CMP <=> ADP + CDP (R00512, EC 2.7.4.25). Catalysed by CMP/dCMP kinase: cmk (AFK63_11635).
Cytidine => CMP. GTP + Cytidine <=> GDP + CMP (R00517, EC 2.7.1.48). Catalysed by uridine kinase: AFK63_05335.
Cytidine => Uridine. Cytidine + H2O <=> Uridine + Ammonia (R01878, EC 3.5.4.5). Catalysed by cytidine deaminase: AFK63_05100.
Cytidine => Cytosine. Cytidine + H2O <=> Cytosine + D-Ribose (R02137, EC 3.2.2.8). Catalysed by non-specific riboncleoside hydrolase: AFK63_15235.
Cytidine <=> Cytosine. Cytidine + Orthophosphate <=> Cytosine + alpha-D-Ribose 1-phosphate (R02296, EC 2.4.2.2). Catalysed by purine/pyrimidine-nucleoside phosphorylase: AFK63_13795.
dCTP => dCMP. dCTP + H2O <=> dCMP + Diphosphate (R01668, EC 3.6.1.65). Catalysed by (d)CTP diphosphatase: AFK63_10210.
dUMP => dUDP. ATP + dUMP <=> ADP + dUDP (R02098, EC 2.7.4.9). Catalysed by dTMP kinase: AFK63_10895.
dUMP => Deoxyuridine. dUMP + H2O <=> Deoxyuridine + Orthophosphate (R02102, EC 3.1.3.5, 3.1.3.89, 3.1.3.-). Catalysed by 5'-nucleotidase: AFK63_12740; 5'/3'-nucleotidase: surE; 5'-deoxynucleotidase: AFK63_04595; pyrimidine 5'-nucleotidase: AFK63_15550; 5'-nucleotidase / UDP-sugar diphosphatase: ushA.
Deoxyuridine => dUMP. ATP + Deoxyuridine <=> ADP + dUMP (R02099, EC 2.7.1.21). Catalysed by thymidine kinase: AFK63_07425.
dCMP => Deoxycytidine. dCMP + H2O <=> Deoxycytidine + Orthophosphate (R01664, EC 3.1.3.5, 3.1.3.89, 3.1.3.-). Catalysed by 5'-nucleotidase: AFK63_12740; 5'/3'-nucleotidase: surE; 5'-deoxynucleotidase: AFK63_04595; pyrimidine 5'-nucleotidase: AFK63_15550; 5'-nucleotidase / UDP-sugar diphosphatase: ushA.
dCMP <=> dCDP. ATP + dCMP <=> ADP + dCDP (R01665, EC 2.7.4.25). Catalysed by CMP/dCMP kinase: cmk.
Deoxycytidine => Deoxyuridine. Deoxycytidine + H2O <=> Deoxyuridine + Ammonia (R02485, EC 3.5.4.5). Catalysed by cytidine deaminase: AFK63_05100.
dCTP => dUTP. dCTP + H2O <=> dUTP + Ammonia (R02325, EC 3.5.4.13). Catalysed by dCTP deaminase: AFK63_05340.
dTMP => Thymidine. dTMP + H2O <=> Thymidine + Orthophosphate (R01569, EC 3.1.3.5, 3.1.3.89, 3.1.3.-). Catalysed by 5'-nucleotidase: AFK63_12740; 5'/3'-nucleotidase: surE; 5'-deoxynucleotidase: AFK63_04595; pyrimidine 5'-nucleotidase: AFK63_15550; 5'-nucleotidase / UDP-sugar diphosphatase: ushA.
Thymidine => dTMP. ATP + Thymidine <=> ADP + dTMP (R01567, EC 2.7.1.21). Catalysed by thymidine kinase: AFK63_07425.
dTMP => Thymine. dTMP + H2O <=> Thymine + 2-Deoxy-D-ribose 1-phosphate (R12956, EC 3.2.2.10). Catalysed by pyrimidine/purine-5'-nucleotide nucleosidase: AFK63_02680.
Thymidine <=> Thymine. Thymidine + Orthophosphate <=> Thymine + 2-Deoxy-D-ribose 1-phosphate (R01570, EC 2.4.2.2, 2.4.2.4). Catalysed by thymidine phosphorylase: AFK63_15515; purine/pyrimidine-nucleoside phosphorylase: AFK63_13795.
dTTP => dTMP. dTTP + H2O <=> dTMP + Diphosphate (R11323, EC 3.6.1.9, 3.6.1.-). Catalysed by nucleoside triphosphate diphosphatase: mazG (AFK63_02725); nucleoside triphosphate pyrophosphatase: AFK63_16700.
Inosine <=> IMP. ATP + Inosine <=> ADP + IMP (R01131, EC 2.7.1.73). Catalysed by inosine kinase: AFK63_13280.
Adenosine <=> Adenine. Adenosine + Orthophosphate <=> Adenine + alpha-D-Ribose 1-phosphate (R01561, EC 2.4.2.1). Catalysed by purine-nucleoside phosphorylase: deoD; purine-nucleoside/S-methyl-5'-thioadenosine phosphorylase / adenosine deaminase: AFK63_03255; purine/pyrimidine-nucleoside phosphorylase: AFK63_13795.
Xanthine => Xanthosine 5'-phosphate. Xanthosine 5'-phosphate + Diphosphate <=> Xanthine + 5-Phospho-alpha-D-ribose 1-diphosphate (R02142, EC 2.4.2.22, 2.4.2.8). Catalysed by hypoxanthine phosphoribosyltransferase: AFK63_14785; xanthine phosphoribosyltransferase: AFK63_14330.
Xanthosine 5'-phosphate => Xanthosine. Xanthosine 5'-phosphate + H2O <=> Xanthosine + Orthophosphate (R02719, EC 3.1.3.5). Catalysed by 5'-nucleotidase: AFK63_12740; 5'/3'-nucleotidase: surE; 5'-nucleotidase / UDP-sugar diphosphatase: ushA.
Xanthosine <=> Xanthine. Xanthosine + Orthophosphate <=> Xanthine + alpha-D-Ribose 1-phosphate (R02297, EC 2.4.2.1). Catalysed by purine-nucleoside phosphorylase: deoD; purine/pyrimidine-nucleoside phosphorylase: AFK63_13795.
ATP => AMP. ATP + H2O <=> AMP + Diphosphate (R00087, EC 3.6.1.9). Catalysed by nucleoside triphosphate diphosphatase: mazG.
ATP => dATP. ATP + Formate <=> dATP + CO2 + H2O (R11634, EC 1.1.98.6). Catalysed by ribonucleoside-triphosphate reductase (formate): AFK63_01555.
GTP => GMP. GTP + H2O <=> GMP + Diphosphate (R00426, EC 3.6.1.9). Catalysed by nucleoside triphosphate diphosphatase: mazG.
GTP => dGTP. GTP + Formate <=> dGTP + CO2 + H2O (R11633, EC 1.1.98.6). Catalysed by ribonucleoside-triphosphate reductase (formate): AFK63_01555.
UTP => UMP. UTP + H2O <=> UMP + Diphosphate (R00662, EC 3.6.1.9, 3.6.1.-). Catalysed by nucleoside triphosphate diphosphatase: mazG; nucleoside triphosphate pyrophosphatase: AFK63_16700; UTP pyrophosphatase: AFK63_16060.
UTP => dUTP. UTP + Formate <=> dUTP + CO2 + H2O (R11635, EC 1.1.98.6). Catalysed by ribonucleoside-triphosphate reductase (formate): AFK63_01555.
CTP => CMP. CTP + H2O <=> CMP + Diphosphate (R00515, EC 3.6.1.65, 3.6.1.9, 3.6.1.-). Catalysed by nucleoside triphosphate diphosphatase: mazG; nucleoside triphosphate pyrophosphatase: AFK63_16700; (d)CTP diphosphatase: AFK63_10210.
CTP => dCTP. CTP + Formate <=> dCTP + CO2 + H2O (R11636, EC 1.1.98.6). Catalysed by ribonucleoside-triphosphate reductase (formate): AFK63_01555.
Guanosine <=> GMP. ATP + Guanosine <=> ADP + GMP (R01228, EC 2.7.1.73). Catalysed by inosine kinase: AFK63_13280.
XTP => Xanthosine 5'-phosphate. XTP + H2O <=> Xanthosine 5'-phosphate + Diphosphate (R02720, EC 3.6.1.66). Catalysed by XTP/dITP diphosphohydrolase: AFK63_02120.
dIDP <=> dITP. ATP + dIDP <=> ADP + dITP (R03530, EC 2.7.4.6). Catalysed by nucleoside-diphosphate kinase: AFK63_03605.
dITP => 2'-Deoxyinosine 5'-phosphate. dITP + H2O <=> 2'-Deoxyinosine 5'-phosphate + Diphosphate (R03531, EC 3.6.1.66). Catalysed by XTP/dITP diphosphohydrolase: AFK63_02120.
2'-Deoxyinosine 5'-phosphate => Deoxyinosine. 2'-Deoxyinosine 5'-phosphate + H2O <=> Deoxyinosine + Orthophosphate (R12958, EC 3.1.3.5, 3.1.3.89). Catalysed by 5'-nucleotidase: AFK63_12740; 5'/3'-nucleotidase: surE; 5'-deoxynucleotidase: AFK63_04595; 5'-nucleotidase / UDP-sugar diphosphatase: ushA.
Deoxyinosine <=> Hypoxanthine. Deoxyinosine + Orthophosphate <=> Hypoxanthine + 2-Deoxy-D-ribose 1-phosphate (R02748, EC 2.4.2.1). Catalysed by purine-nucleoside phosphorylase: deoD.
XTP => XDP. XTP + H2O <=> XDP + Orthophosphate (R12589, EC 3.6.1.73). Catalysed by inosine/xanthosine triphosphatase: yjjX (AFK63_15405).
ITP => IDP. ITP + H2O <=> IDP + Orthophosphate (R00719, EC 3.6.1.73). Catalysed by inosine/xanthosine triphosphatase: yjjX.
IDP <=> ITP. ATP + IDP <=> ADP + ITP (R00722, EC 2.7.4.6). Catalysed by nucleoside-diphosphate kinase: AFK63_03605.
dAMP <=> dADP. ATP + dAMP <=> ADP + dADP (R01547, EC 2.7.4.3). Catalysed by adenylate kinase: adk.
dAMP => Deoxyadenosine. dAMP + H2O <=> Deoxyadenosine + Orthophosphate (R02088, EC 3.1.3.5, 3.1.3.89). Catalysed by 5'-nucleotidase: AFK63_12740; 5'/3'-nucleotidase: surE; 5'-deoxynucleotidase: AFK63_04595; 5'-nucleotidase / UDP-sugar diphosphatase: ushA.
Deoxyadenosine => Deoxyinosine. Deoxyadenosine + H2O <=> Deoxyinosine + Ammonia (R02556, EC 3.5.4.4). Catalysed by adenosine deaminase: AFK63_09420.
Deoxyadenosine <=> Adenine. Deoxyadenosine + Orthophosphate <=> Adenine + 2-Deoxy-D-ribose 1-phosphate (R02557, EC 2.4.2.1). Catalysed by purine-nucleoside phosphorylase: deoD.

The pathway described above: Nucleotide metabolism - Cronobacter muytjensii
KEGG pathway cmw01232
Class: Pathway map

Modules complete in this genome:
Adenine ribonucleotide biosynthesis, IMP => ADP,ATP (M00049)
Guanine ribonucleotide biosynthesis, IMP => GDP,GTP (M00050)
Pyrimidine ribonucleotide biosynthesis, UMP => UDP/UTP,CDP/CTP (M00052)
Deoxyribonucleotide biosynthesis, ADP/GDP/CDP/UDP => dATP/dGTP/dCTP/dUTP (M00053)
Pyrimidine deoxyribonucleotide biosynthesis, UDP => dTTP (M00938)
Adenine ribonucleotide degradation, AMP => Urate (M00958)
